One subsystem of SRR22360819_bin.13 (ParkinsonLab/Chicken_microbiome), a genome-scale metabolic model of an organism or community that the file does not name: 4 reactions and 1 gene.

- H+ + NADH + (5beta,7alpha,12alpha)-7,12-dihydroxy-3-oxocholan-24-oate <=> NAD + (3beta,5beta,7alpha,12alpha)-3,7,12-trihydroxycholan-24-oate in the cytosol. 3beta-hydroxysteroid dehydrogenase (EC 1.1.1.391), encoded by k141_126680_18027_18806.
- NAD + Isolithocholate <=> H+ + NADH + 3-Oxo-5beta-cholanate in the cytosol. 3beta-hydroxycholanate 3-dehydrogenase (NAD+) forming isoLCA (EC 1.1.1.391), encoded by k141_126680_18027_18806.
- NAD + 3beta,12alpha-dihydroxy-5beta-cholan-24-oate <=> H+ + NADH + (5beta,12alpha)-12-hydroxy-3-oxocholan-24-oate in the cytosol. 3beta-hydroxycholanate 3-dehydrogenase (NAD+) forming isoDCA (EC 1.1.1.391), encoded by k141_126680_18027_18806.
- H+ [cytosol] + NADH [cytosol] + (5beta,7alpha,12alpha)-7,12-dihydroxy-3-oxocholan-24-oate [extracellular space] <=> NAD [cytosol] + (3beta,5beta,7alpha,12alpha)-3,7,12-trihydroxycholan-24-oate [extracellular space]. 3-beta hydroxysteroid dehydrogenase, NAD+ dependent (EC 1.1.1.391), encoded by k141_126680_18027_18806.

Subsystem: bile acids 3-O-epimerization